Cardiolipin Biosynthesis CL(10:0/19:0/a-25:0/a-25:0) (SMP0178927)

Organism: Homo sapiens
Category: Metabolite Pathway / Metabolic

Reactions among these elements
1. Dihydroxyacetone phosphate + NADH => Glycerol 3-phosphate + NAD; catalysed by Glycerol-3-phosphate dehydrogenase [NAD(+)], cytoplasmic (GPD1)
2. Decanoyl-CoA + Glycerol 3-phosphate => Coenzyme A + LysoPA(10:0/0:0); catalysed by Glycerol-3-phosphate acyltransferase (GPAM), glycerol-3-phosphate acyltransferase
3. LysoPA(10:0/0:0) + Nonadecanoyl-CoA => Coenzyme A + PA(10:0/19:0); catalysed by 1-Acyl-sn-glycerol-3-phosphate acyltransferase epsilon

Proteins
Glycerol-3-phosphate dehydrogenase [NAD(+)], cytoplasmic (GPD1, P21695); 1-Acyl-sn-glycerol-3-phosphate acyltransferase epsilon (AGPAT5, Q9NUQ2); Phosphatidate cytidylyltransferase 2 (CDS2, O95674); CDP-diacylglycerol--glycerol-3-phosphate 3-phosphatidyltransferase, mitochondrial (PGS1, Q32NB8); Phosphatidylglycerophosphatase and protein-tyrosine phosphatase 1 (PTPMT1, Q8WUK0); Cardiolipin synthase (CRLS1, Q9UJA2); Glycerol-3-phosphate acyltransferase

Genes in the diagram
GPAM

Metabolites
CDP-DG(a-25:0/a-25:0); Coenzyme A; Cytidine monophosphate; Cytidine triphosphate; Decanoyl-CoA; Dihydroxyacetone phosphate; Glycerol 3-phosphate; Hydrogen Ion; LysoPA(10:0/0:0); NAD; NADH; Nonadecanoyl-CoA; PA(10:0/19:0); PG(16:0/16:0); Phosphate; Pyrophosphate; Water

Description
Cardiolipin (CL) is an important component of the inner mitochondrial membrane where it constitutes about 20% of the total lipid composition. It is essential for the optimal function of numerous enzymes that are involved in mitochondrial energy metabolism (Wikipedia). Cardiolipin biosynthesis occurs mainly in the mitochondria, but there also exists an alternative synthesis route for CDP-diacylglycerol that takes place in the endoplasmic reticulum. This second route may supplement this pathway. All membrane-localized enzymes are coloured dark green in the image. First, dihydroxyacetone phosphate (or glycerone phosphate) from glycolysis is used by the cytosolic enzyme glycerol-3-phosphate dehydrogenase [NAD(+)] to synthesize sn-glycerol 3-phosphate. Second, the mitochondrial outer membrane enzyme glycerol-3-phosphate acyltransferase esterifies an acyl-group to the sn-1 position of sn-glycerol 3-phosphate to form 1-acyl-sn-glycerol 3-phosphate (lysophosphatidic acid or LPA). Third, the enzyme 1-acyl-sn-glycerol-3-phosphate acyltransferase converts LPA into phosphatidic acid (PA or 1,2-diacyl-sn-glycerol 3-phosphate) by esterifying an acyl-group to the sn-2 position of the glycerol backbone. PA is then transferred to the inner mitochondrial membrane to continue cardiolipin synthesis. Fourth, magnesium-dependent phosphatidate cytidylyltransferase catalyzes the conversion of PA into CDP-diacylglycerol. Fifth, CDP-diacylglycerol--glycerol-3-phosphate 3-phosphatidyltransferase synthesizes phosphatidylglycerophosphate (PGP). Sixth, phosphatidylglycerophosphatase and protein-tyrosine phosphatase dephosphorylates PGP to form phosphatidylglycerol (PG). Last, cardiolipin synthase catalyzes the synthesis of cardiolipin by transferring a phosphatidyl group from a second CDP-diacylglycerol to PG. It requires a divalent metal cation cofactor.

References
PMID 16678169, PMID 21173190, PMID 22409430, PMID 18238778, PMID 16460752, PMID 24549054, PMID 7772607, PMID 14702039, PMID 17974005